One subsystem of 1398.0 (lanl/friendlyNets), a genome-scale metabolic model of Heyndrickxia coagulans: 10 reactions and 6 genes.
The model file names no subsystems; reactions are grouped by the subsystem or pathway that their identifiers have in BiGG, VMH, KEGG or MetaCyc, so a group may be only a fragment of its pathway.

- D-Tagatose 6-phosphate + ATP → D-Tagatose 1,6-biphosphate + ADP + H+ in the cytosol. ATP:D-tagatose-6-phosphate 1-phosphotransferase (EC 2.7.1.11, 2.7.1.144, 2.7.1.56), encoded by QJE32861.1.
- UDP-glucose ⇌ UDP-galactose in the cytosol. UDPglucose 4-epimerase (EC 5.1.3.2), encoded by QJE31437.1.
- UDP-glucose + D-Galactose 1-phosphate ⇌ UDP-galactose + Glucose-1-phosphate in the cytosol. UDPglucose:alpha-D-galactose-1-phosphate uridylyltransferase (EC 2.7.7.12), encoded by QJE31436.1.
- N-Acetyl-D-galactosamine 6-phosphate + H2O ⇌ D-Galactosamine 6-phosphate + Acetate in the cytosol. N-Acetyl-D-galactosamine 6-phosphate amidohydrolase (EC 3.5.1.25), encoded by QJE31426.1.
- Stachyose + H2O → Galactose + Melitose in the cytosol. a-galactosidase (stachyose) (EC 3.2.1.22), encoded by QJE31454.1.
- Melibiose + H2O ⇌ D-Glucose + Galactose in the cytosol. melibiose galactohydrolase (EC 3.2.1.22), encoded by QJE31454.1.
- ATP + Galactose → ADP + H+ + D-Galactose 1-phosphate in the cytosol. ATP:D-galactose 1-phosphotransferase (EC 2.7.1.6), encoded by QJE31438.1.
- D-Galactose 1-phosphate + UTP → PPi + UDP-galactose in the cytosol. UTP:alpha-D-galactose-1-phosphate uridylyltransferase (EC 2.7.7.10), encoded by QJE31436.1.
- Melitose + H2O → Sucrose + Galactose in the cytosol. Raffinose galactohydrolase (EC 3.2.1.22), encoded by QJE31454.1.
- Manninotriose + H2O → Galactose + Melibiose in the cytosol. rxn03838 (EC 3.2.1.22), encoded by QJE31454.1.

Subsystem: Galactose metabolism